Deoxyribose and Deoxynucleoside Catabolism in Staphylococcus aureus subsp. aureus NCTC 8325
Subsystem of Staphylococcus aureus subsp. aureus NCTC 8325 SEED model (ModelSEED/ProjectNotebooks), a genome-scale metabolic model of Staphylococcus aureus subsp. aureus NCTC 8325. It holds 6 reactions and 6 genes.

1. Deoxyguanosine:orthophosphate ribosyltransferase, EC 2.4.2.1
   Phosphate + H+ + Deoxyguanosine ⇌ Guanine + deoxyribose-1-phosphate  (cytosol)
   Genes: (peg.112) or (peg.2249)

2. Deoxyadenosine:orthophosphate ribosyltransferase, EC 2.4.2.1
   Phosphate + H+ + Deoxyadenosine ⇌ Adenine + deoxyribose-1-phosphate  (cytosol)
   Genes: (peg.112) or (peg.2249)

3. 2-Deoxy-D-ribose 1-phosphate 1,5-phosphomutase, EC 5.4.2.7
   deoxyribose-1-phosphate ⇌ deoxyribose-5-phosphate  (cytosol)
   Genes: peg.115

4. 2-Deoxy-D-ribose-5-phosphate acetaldehyde-lyase, EC 4.1.2.4
   deoxyribose-5-phosphate ⇌ Acetaldehyde + Glyceraldehyde3-phosphate  (cytosol)
   Genes: (peg.114) or (peg.2248)

5. Deoxyribokinase, EC 2.7.1.15
   ADP + deoxyribose-5-phosphate ⇌ ATP + Thyminose  (cytosol)
   Genes: peg.248

6. D-Ribose 1,5-phosphomutase, EC 5.4.2.2
   Ribose 1-phosphate ⇌ ribose-5-phosphate  (cytosol)
   Genes: peg.115

Genes: peg.112, peg.2249, peg.115, peg.114, peg.2248, peg.248